AGORA2 Helicobacter pylori Hp A 4: Flavonoid, isoflavonoid, and polyphenol metabolism
Organism: Helicobacter pylori Hp A 4
13 reactions and 9 genes.
Reactions are grouped by the subsystem they have in other AGORA2 strains.

1. Gamma-Coniceine reductase
   gamma-Coniceine + NADPH <-> Coniine + NADP+  (cytoplasm)
   Genes: WP_001169314.1

2. hydroxycinnamoyl-CoA:anthocyanidin 3,5-diglucoside 5-O-glucoside-6-O-hydroxycinnamoyltransferase
   Caffeoyl-CoA + Pelargonidin 3,5-di-beta-D-glucoside <-> CoA + H+ + Pelargonidin 3-glucoside 5-caffeoylglucoside  (cytoplasm)
   Genes: DV56_RS06660

3. hydroxycinnamoyl-CoA:anthocyanidin 3,5-diglucoside 5-O-glucoside-6-O-hydroxycinnamoyltransferase
   Caffeoyl-CoA + Delphinidin 3,5-diglucoside <-> CoA + Delphinidin 3-glucoside 5-caffoyl-glucoside + H+  (cytoplasm)
   Genes: DV56_RS06660

4. hydroxycinnamoyl-CoA:anthocyanidin 3,5-diglucoside 5-O-glucoside-6-O-hydroxycinnamoyltransferase
   4-coumaroyl-CoA(4-) + Pelargonidin 3,5-di-beta-D-glucoside <-> Pelargonidin 3-O-beta-D-glucoside 5-O-(6-coumaroyl-beta-D-glucoside) + CoA  (cytoplasm)
   Genes: DV56_RS06660

5. hydroxycinnamoyl-CoA:anthocyanidin 3,5-diglucoside 5-O-glucoside-6-O-hydroxycinnamoyltransferase
   4-coumaroyl-CoA(4-) + Delphinidin 3,5-diglucoside <-> Delphinidin 3-O-beta-D-glucoside 5-O-(6-coumaroyl-beta-D-glucoside) + CoA  (cytoplasm)
   Genes: DV56_RS06660

6. hydroxycinnamoyl-CoA:anthocyanidin 3,5-diglucoside 5-O-glucoside-6-O-hydroxycinnamoyltransferase
   Caffeoyl-CoA + Cyanin <-> Cyanidin 3-glucoside 5-caffeoylglucoside + CoA + H+  (cytoplasm)
   Genes: DV56_RS06660

7. hydroxycinnamoyl-CoA:anthocyanidin 3,5-diglucoside 5-O-glucoside-6-O-hydroxycinnamoyltransferase
   4-coumaroyl-CoA(4-) + Cyanin <-> Cyanidin 3-O-beta-D-glucoside 5-O-(6-coumaroyl-beta-D-glucoside) + CoA  (cytoplasm)
   Genes: DV56_RS06660

8. Malonyl-CoA:anthranilate N-malonyltransferase
   anthranilate + Malonyl-CoA <-> CoA + N-Malonylanthranilate  (cytoplasm)
   Genes: DV56_RS06375 or WP_000981179.1

9. S-adenosyl-L-methionine:16-methoxy-2,3-dihydro-3-hydroxytabersonine N-methyltransferase
   16-Methoxy-2,3-dihydro-3-hydroxytabersonine + S-Adenosyl-L-methionine <-> S-Adenosyl-L-homocysteine + Deacetoxyvindoline + H+  (cytoplasm)
   Genes: WP_000062760.1 or DV56_RS04840

10. S-Adenosyl-L-methionine:5,7,4-trihydroxyflavone 4-O-methyltransferase
   S-Adenosyl-L-methionine + Apigenin <-> Acacetin + S-Adenosyl-L-homocysteine + H+  (cytoplasm)
   Genes: DV56_RS05645

11. (R)-mandelate:NAD+ 2-oxidoreductase
   NAD+ + (R)-Mandelate <-> Benzoylformate + H+ + NADH  (cytoplasm)
   Genes: WP_000860897.1 or DV56_RS08585

12. (R)-(+)-Citronellal:NAD+ Oxidoreductase
   H2O + NAD+ + (R)-(+)-Citronellal <-> Citronellate + 2 H+ + NADH  (cytoplasm)
   Genes: DV56_RS08585 or WP_000860897.1

13. (S)-(-)-Citronellal:NAD+ Oxidoreductase
   H2O + NAD+ + (S)-3,7-Dimethyloct-6-enal <-> Citronellate + 2 H+ + NADH  (cytoplasm)
   Genes: WP_000860897.1 or DV56_RS08585

Genes: WP_001169314.1, DV56_RS06660, DV56_RS06375, WP_000981179.1, WP_000062760.1, DV56_RS04840, WP_000860897.1, DV56_RS08585, DV56_RS05645